Path2Models BMID000000142633: Peptidoglycan biosynthesis
Organism: Mannheimia haemolytica USDA-ARS-USMARC-185
13 reactions and 9 genes.
The model assigns no subsystems; reactions are grouped by the KEGG pathway of their KEGG reaction, so a group may be only a fragment of its pathway. Arrows are two-way because the pipeline did not curate directions.

1. UDP-N-acetylmuramoyl-L-alanyl-D-glutamyl-meso-2,6-diaminoheptanedioate:D-alanyl-D-alanine ligase(ADP-forming), EC 6.3.2.10, 6.3.2.15
   H(+) + UDP-N-acetylmuramoyl-L-alanyl-D-glutamyl-6-carboxy-L-lysyl-D-alanyl-D-alanine + ADP + phosphate <-> UDP-N-acetylmuramoyl-L-alanyl-D-gamma-glutamyl-meso-2,6-diaminoheptanedioate(4-) + ATP + D-alanyl-D-alanine  (intracellular)
   Genes: D648_21150

2. D-alanine:D-alanine ligase (ADP-forming), EC 6.3.2.4
   H(+) + D-alanyl-D-alanine + ADP + phosphate <-> 2 D-alanine zwitterion + ATP  (intracellular)
   Genes: D648_21210

3. UDP-N-acetylmuramoyl-L-alanyl-D-glutamyl-L-lysine:alanyl-D-alanine ligase (ADP-forming), EC 6.3.2.10
   H(+) + ADP + UDP-N-acetyl-alpha-D-muramoyl-L-alanyl-gamma-D-glutamyl-L-lysyl-D-alanyl-D-alanine + phosphate <-> ATP + D-alanyl-D-alanine + UDP-N-acetylmuramoyl-L-alanyl-D-gamma-glutamyl-L-lysine(3-)  (intracellular)
   Genes: D648_21150

4. UDP-N-acetylmuramoyl-L-alanyl-D-glutamate:(L)-meso-2,6-diaminoheptanedioate gamma-ligase (ADP-forming), EC 6.3.2.13
   H(+) + UDP-N-acetylmuramoyl-L-alanyl-D-gamma-glutamyl-meso-2,6-diaminoheptanedioate(4-) + ADP + phosphate <-> ATP + meso-2,6-diaminopimelic acid dizwitterion + UDP-N-acetylmuramoyl-L-alanyl-D-glutamate(4-)  (intracellular)
   Genes: D648_21140

5. UDP-N-acetylmuramoyl-L-alanine:D-glutamate ligase(ADP-forming), EC 6.3.2.9
   H(+) + ADP + phosphate + UDP-N-acetylmuramoyl-L-alanyl-D-glutamate(4-) <-> UDP-N-acetylmuramoyl-L-alaninate(3-) + ATP + D-glutamate  (intracellular)
   Genes: D648_21170

6. UDP-N-acetylmuramate:L-alanine ligase (ADP-forming), EC 6.3.2.8
   H(+) + UDP-N-acetylmuramoyl-L-alaninate(3-) + ADP + phosphate <-> ATP + L-alanine zwitterion + UDP-N-acetyl-alpha-D-muramate  (intracellular)
   Genes: D648_21200

7. UDP-N-acetylmuramate:NADP+ oxidoreductase, EC 1.1.1.158
   H(+) + NADH(2-) + UDP-N-acetyl-3-O-(1-carboxylatovinyl)-alpha-D-glucosamine <-> UDP-N-acetyl-alpha-D-muramate + NAD(+)  (intracellular)
   Genes: D648_3210

8. UDP-N-acetylmuramate:NADP+ oxidoreductase, EC 1.1.1.158
   H(+) + UDP-N-acetyl-3-O-(1-carboxylatovinyl)-alpha-D-glucosamine + NADPH <-> NADP(+) + UDP-N-acetyl-alpha-D-muramate  (intracellular)
   Genes: D648_3210

9. UDP-N-acetyl-D-glucosamine:N-acetyl-alpha-D-muramyl(oyl-L-Ala-gamma-D-Glu-L-Lys-D-Ala-D-Ala)-diphosphoundecaprenol 4-beta-N-acetylglucosaminlytransferase, EC 2.4.1.227
   H(+) + undecaprenyldiphosphonato-N-acetyl-(N-acetylglucosaminyl)muramoyl-L-alanyl-gamma-D-glutamyl-L-lysyl-D-alanyl-D-alanine + UDP <-> undecaprenyldiphosphonato-N-acetylmuramoyl-L-alanyl-D-gamma-glutamyl-L-lysyl-D-alanyl-D-alanine + UDP-N-acetyl-alpha-D-glucosamine(2-)  (intracellular)
   Genes: D648_21190

10. UDPMurAc(oyl-L-Ala-D-gamma-Glu-L-Lys-D-Ala-D-Ala):undecaprenyl-phosphate phospho-N-acetylmuramoyl-pentapeptide-transferase, EC 2.7.8.13
   undecaprenyldiphosphonato-N-acetylmuramoyl-L-alanyl-D-gamma-glutamyl-L-lysyl-D-alanyl-D-alanine + UMP(2-) <-> UDP-N-acetyl-alpha-D-muramoyl-L-alanyl-gamma-D-glutamyl-L-lysyl-D-alanyl-D-alanine + ditrans,octacis-undecaprenyl phosphate  (intracellular)
   Genes: D648_21160

11. UDP-N-acetylmuramoyl-L-alanyl-gamma-D-glutamyl-meso-2,6-diaminopimeloyl-D-alanyl-D-alanine:undecaprenyl-phosphate phospho-N-acetylmuramoyl-pentapeptide-transferase, EC 2.7.8.13
   UDP-N-acetylmuramoyl-L-alanyl-D-glutamyl-6-carboxy-L-lysyl-D-alanyl-D-alanine + ditrans,octacis-undecaprenyl phosphate <-> N-acetylmuramoyl-L-alanyl-D-glutamyl-meso-2,6-diaminopimelyl-D-alanyl-D-alanine-diphosphoundecaprenol + UMP(2-)  (intracellular)
   Genes: D648_21160

12. UDP-N-acetyl-D-glucosamine:undecaprenyl-diphospho-N-acetylmuramoyl-L-alanyl-gamma-D-glutamyl-meso-2,6-diaminopimeloyl-D-alanyl-D-alanine 4-beta-N-acetylglucosaminlytransferase, EC 2.4.1.227
   H(+) + N-acetylmuramoyl-L-alanyl-D-glutamyl-meso-2,6-diaminopimelyl-D-alanyl-D-alanine-diphosphoundecaprenyl-N-acetylglucosamine + UDP <-> N-acetylmuramoyl-L-alanyl-D-glutamyl-meso-2,6-diaminopimelyl-D-alanyl-D-alanine-diphosphoundecaprenol + UDP-N-acetyl-alpha-D-glucosamine(2-)  (intracellular)
   Genes: D648_21190

13. Phosphoenolpyruvate:UDP-N-acetyl-D-glucosamine 1-carboxyvinyl-transferase, EC 2.5.1.7
   UDP-N-acetyl-alpha-D-glucosamine(2-) + phosphoenolpyruvate <-> UDP-N-acetyl-3-O-(1-carboxylatovinyl)-alpha-D-glucosamine + phosphate  (intracellular)
   Genes: D648_5760

Genes: D648_21150, D648_21140, D648_21200, D648_21170, D648_21210, D648_5760, D648_3210, D648_21190, D648_21160